One subsystem of reduced_model_ZeLa_P4_Bio144 (LewisLabUCSD/iCHO3K), a genome-scale metabolic model of an organism or community that the file does not name: 39 reactions and 77 genes.

- nicotinamide adenine dinucleotide + ethanol -> proton + nicotinamide adenine dinucleotide - reduced + acetaldehyde in the cytosol. alcohol dehydrogenase, reversible rxn (ethanol -> acetaldehyde), encoded by LOC100756617 or Adh7 or LOC100760081 or LOC100767061 or LOC100767633 or Adh5 or LOC100773005 or LOC100766767.
- h2o + nicotinamide adenine dinucleotide + acetaldehyde -> 2 proton + nicotinamide adenine dinucleotide - reduced + acetate in the cytosol. aldehyde dehydrogenase (acetaldehyde, NAD) (EC 1.2.1.3, 1.2.1.5), encoded by LOC100755596 or LOC100757371 or Aldh3b2 or Aldh7a1 or LOC100757658 or Aldh9a1 or LOC100756470 or LOC100761706 or Aldh1a2 or Aldh1a3 or LOC100768367 or LOC100768654 or Aldh16a1.
- atp c10h12n5o13p3 + acetate + coenzyme a -> amp c10h12n5o7p + diphosphate + acetyl-coa in the cytosol. acetyl-CoA synthetase (EC 6.2.1.1), encoded by Acss2.
- h2o + nicotinamide adenine dinucleotide phosphate + acetaldehyde -> 2 proton + acetate + nicotinamide adenine dinucleotide phosphate - reduced in the cytosol. aldehyde dehydrogenase (acetaldehyde, NADP) (EC 1.2.1.-, 1.2.1.4, 1.2.1.5), encoded by Aldh1a2 or LOC100757371 or Aldh3b2 or LOC100756470 or Aldh16a1.
- h2o + nicotinamide adenine dinucleotide + acetaldehyde -> 2 proton + nicotinamide adenine dinucleotide - reduced + acetate in the mitochondrion. aldehyde dehydrogenase (acetylaldehyde, NAD), mitochondrial (EC 1.2.1.3, 1.2.1.5), encoded by Aldh1b1 or Aldh2.
- hydrogen peroxide + ethanol -> 2 h2o + acetaldehyde in the peroxisome. catalase A, peroxisomal (ethanol) (EC 1.11.1.6), encoded by Cat.
- atp c10h12n5o13p3 + d-glucose -> proton + adp c10h12n5o10p2 + d-glucose 6-phosphate in the cytosol. hexokinase (D-glucose:ATP) (EC 2.7.1.1, 2.7.1.2), encoded by Gck or Hk1 or Hk2 or Hk3 or Hkdc1.
- beta-d-glucose-6-phosphate <-> d-glucose 6-phosphate in the cytosol. Alpha-D-Glucose 6-Phosphate Ketol-Isomerase, encoded by Gpi.
- d-glucose 6-phosphate <-> d-fructose 6-phosphate in the cytosol. glucose-6-phosphate isomerase (EC 5.3.1.9), encoded by Gpi.
- beta-d-glucose-6-phosphate <-> d-fructose 6-phosphate in the cytosol. Beta-D-Glucose 6-Phosphate Ketol-Isomerase, encoded by Gpi.
- atp c10h12n5o13p3 + d-fructose 6-phosphate -> proton + adp c10h12n5o10p2 + d-fructose 1,6-bisphosphate in the cytosol. phosphofructokinase (EC 2.7.1.11), encoded by Pfkp or Pfkl or Pfkm or (Pfkp and Pfkl) or (Pfkp and Pfkm) or (Pfkm and Pfkl).
- d-fructose 1,6-bisphosphate <-> dihydroxyacetone phosphate + glyceraldehyde 3-phosphate in the cytosol. fructose-bisphosphate aldolase (EC 4.1.2.13), encoded by Aldoa or Aldoc or Aldob or LOC100753853.
- dihydroxyacetone phosphate <-> glyceraldehyde 3-phosphate in the cytosol. triose-phosphate isomerase (EC 5.3.1.1), encoded by Tpi1.
- nicotinamide adenine dinucleotide + phosphate + glyceraldehyde 3-phosphate <-> proton + nicotinamide adenine dinucleotide - reduced + 3-phospho-d-glyceroyl phosphate in the cytosol. glyceraldehyde-3-phosphate dehydrogenase (EC 1.2.1.12, 1.2.1.59), encoded by Gapdh or Gapdhs or LOC100759100.
- h2o + 3-phospho-d-glyceroyl phosphate -> proton + phosphate + 3-phospho-d-glycerate in the cytosol. acylphosphatase (EC 3.6.1.7), encoded by Acyp2 or Acyp1.
- atp c10h12n5o13p3 + 3-phospho-d-glycerate <-> adp c10h12n5o10p2 + 3-phospho-d-glyceroyl phosphate in the cytosol. phosphoglycerate kinase (EC 2.7.2.3), encoded by Pgk1 or Pgk2 or LOC113836728.
- 3-phospho-d-glyceroyl phosphate <-> proton + 2 3 disphospho d glycerate c3h3o10p2 in the cytosol. Diphosphoglyceromutase (EC 5.4.2.4), encoded by Pgam1 or LOC100770062 or Pgam2 or Bpgm.
- h2o + 2 3 disphospho d glycerate c3h3o10p2 -> phosphate + d-glycerate 2-phosphate in the cytosol. 2,3-bisphosphoglycerate 3-phosphatase, encoded by Minpp1.
- d-glycerate 2-phosphate <-> h2o + phosphoenolpyruvate in the cytosol. enolase (EC 4.2.1.11), encoded by LOC100750346 or Eno3 or LOC100752856 or Eno2 or LOC100766078 or Eno4 or LOC113830659.
- proton + adp c10h12n5o10p2 + phosphoenolpyruvate -> atp c10h12n5o13p3 + pyruvate in the cytosol. pyruvate kinase (EC 2.7.1.40), encoded by Pklr or Pkm or LOC100774420.
- nicotinamide adenine dinucleotide + (s)-lactate <-> proton + nicotinamide adenine dinucleotide - reduced + pyruvate in the cytosol. L-lactate dehydrogenase (EC 1.1.1.27), encoded by Ldha or LOC100751672 or Ldhb or LOC100770821 or LOC100764142.
- proton + gdp c10h12n5o11p2 + phosphoenolpyruvate -> pyruvate + gtp c10h12n5o14p3 in the cytosol. GTP:pyruvate O2-phosphotransferase Purine metabolism EC:2.7.1.40, encoded by Pklr or Pkm or LOC100774420.
- proton + phosphoenolpyruvate + cdp c9h12n3o11p2 -> pyruvate + ctp c9h12n3o14p3 in the cytosol. CTP:pyruvate O2-phosphotransferase EC:2.7.1.40, encoded by Pklr or Pkm or LOC100774420.
- proton + udp c9h11n2o12p2 + phosphoenolpyruvate -> pyruvate + Uridine 5'-triphosphate in the cytosol. Pyruvate kinase(2), encoded by Pklr or Pkm or LOC100774420.
- proton + phosphoenolpyruvate + dadp c10h12n5o9p2 -> pyruvate + datp c10h12n5o12p3 in the cytosol. Pyruvate kinase (dATP) (EC 2.7.1.40), encoded by Pklr or Pkm or LOC100774420.
- d-glucose + datp c10h12n5o12p3 -> proton + d-glucose 6-phosphate + dadp c10h12n5o9p2 in the cytosol. Glycolysis / Glyconeogenesis EC:2.7.1.1 (EC 2.7.1.2), encoded by Gck or Hk1 or Hk2 or Hk3 or Hkdc1.
- d-glucose 1-phosphate <-> d-glucose 6-phosphate in the cytosol. phosphoglucomutase (EC 5.4.2.2, 5.4.2.5, 5.4.2.8), encoded by Pgm1 or Pgm2 or Pgm5.
- proton + phosphoenolpyruvate + dgdp c10h12n5o10p2 -> pyruvate + dgtp c10h12n5o13p3 in the cytosol. Pyruvate kinase (dGTP), encoded by Pklr or Pkm or LOC100774420.
- d-glycerate 2-phosphate <-> 3-phospho-d-glycerate in the cytosol. phosphoglycerate mutase (EC 5.4.2.1, 5.4.2.11, 5.4.2.12), encoded by Pgam1 or LOC100770062 or Pgam2 or Bpgm.
- h2o + 2 3 disphospho d glycerate c3h3o10p2 -> phosphate + 3-phospho-d-glycerate in the cytosol. Diphosphoglycerate phosphatase, encoded by Pgam1 or LOC100770062 or Pgam2 or Bpgm.
- oxaloacetate + gtp c10h12n5o14p3 -> co2 + gdp c10h12n5o11p2 + phosphoenolpyruvate in the mitochondrion. Phosphoenolpyruvate carboxykinase (GTP) (EC 4.1.1.32), encoded by Pck2 or Pck1.
- nicotinamide adenine dinucleotide + (s)-lactate <-> pyruvate + proton + nicotinamide adenine dinucleotide - reduced in the peroxisome. (S)-Lactate:NAD+ oxidoreductase Glycolysis / Gluconeogenesis / Pyruvate metabolism EC:1.1.1.27, encoded by Ldha or Ldhb or LOC100770821 or LOC100764142.
- d-glucose + itp c10h11n4o14p3 -> proton + d-glucose 6-phosphate + idp c10h11n4o11p2 in the cytosol. Glycolysis / Glyconeogenesis EC:2.7.1.1, encoded by Gck or Hk1 or Hk2 or Hk3 or Hkdc1.
- d-glucose <-> beta-d-glucose in the cytosol. D-Glucose 1-Epimerase, encoded by Galm.
- atp c10h12n5o13p3 + beta-d-glucose -> proton + adp c10h12n5o10p2 + beta-d-glucose-6-phosphate in the cytosol. Hexokinase (Beta D-glucose:ATP), encoded by Gck or Hk1 or Hk2 or Hk3 or Hkdc1.
- adp c10h12n5o10p2 + beta-d-glucose -> amp c10h12n5o7p + proton + beta-d-glucose-6-phosphate in the cytosol. ADP:D-Glucose 6-Phosphotransferase, encoded by Adpgk.
- adp c10h12n5o10p2 + d-glucose -> proton + amp c10h12n5o7p + d-glucose 6-phosphate in the endoplasmic reticulum. ADP-dependent glucokinase, encoded by Adpgk.
- h2o + d-glucose 6-phosphate -> d-glucose + phosphate in the endoplasmic reticulum. glucose-6-phosphate phosphatase, edoplasmic reticular (EC 3.1.3.58, 3.1.3.9), encoded by G6pc2 or G6pc1 or G6pc3.
- proton + d-glucose + carbamoyl phosphate -> co2 + d-glucose 6-phosphate + ammonium in the endoplasmic reticulum. Carbamoyl phosphate phosphotransferase, endoplasmic reticulum, encoded by G6pc1 or G6pc2 or G6pc3.

Genes: Minpp1, Acss2, Acyp2, Acyp1, Adpgk, LOC100756617, Adh7, LOC100760081, LOC100767061, LOC100767633, Adh5, LOC100773005, LOC100766767, LOC100755596, LOC100757371, Aldh3b2, Aldh7a1, LOC100757658, Aldh9a1, LOC100756470, LOC100761706, Aldh1a2, Aldh1a3, LOC100768367, LOC100768654, Aldh16a1, Aldh1b1, Aldh2, Cat, G6pc1, G6pc2, G6pc3, Pgam1, LOC100770062, Pgam2, Bpgm, LOC100750346, Eno3, LOC100752856, Eno2, LOC100766078, Eno4, LOC113830659, Aldoa, Aldoc, Aldob, LOC100753853, Gapdh, Gapdhs, LOC100759100, Gck, Hk1, Hk2, Hk3, Hkdc1, Gpi, Ldha, LOC100751672, Ldhb, LOC100770821, LOC100764142, Pck2, Pck1, Pfkp, Pfkl, Pfkm, Pgk1, Pgk2, LOC113836728, Pgm1, Pgm2, Pgm5, Pklr, Pkm, LOC100774420, Tpi1, Galm

Subsystem: GLYCOLYSIS/GLUCONEOGENESIS